# Degradation of aromatic compounds - Leuconostoc suionicum
KEGG pathway lsu01220
Organism: Leuconostoc suionicum (Prokaryotes > Bacteria > Bacilli > Leuconostoc)
The steps and any description are KEGG's general ones. This genome's genes are matched to them by orthology.
Class: Pathway map

Microorganisms are known to be capable of degrading diverse chemical substances including man-made chemicals in the environment that are mostly aromatic compounds. This diagram illustrates combination patterns of reaction modules for biodegradation of aromatic compounds, consisting of three main types of ring dihydroxylation modules, followed by meta- or ortho-cleavage modules, together with an optional preprocessing module for converting methyl group to carboxyl group on the aromatic ring.

Reactions:
2-Hydroxymuconate <=> gamma-Oxalocrotonate (R03966, EC 5.3.2.6). Catalysed by 4-oxalocrotonate tautomerase: A6B45_03110.
Acetaldehyde => Acetyl-CoA. Acetaldehyde + CoA + NAD+ <=> Acetyl-CoA + NADH + H+ (R00228, EC 1.2.1.10). Catalysed by acetaldehyde dehydrogenase / alcohol dehydrogenase: A6B45_00620.
2-Hydroxy-5-methyl-cis,cis-muconate <=> 2-Oxo-5-methyl-cis-muconate (R05389, EC 5.3.2.6). Catalysed by 4-oxalocrotonate tautomerase: A6B45_03110.
1-Hydroxymethylnaphthalene => 1-Naphthaldehyde. 1-Hydroxymethylnaphthalene + NAD+ <=> 1-Naphthaldehyde + NADH + H+ (R06917, EC 1.1.1.1). Catalysed by acetaldehyde dehydrogenase / alcohol dehydrogenase: A6B45_00620; alcohol dehydrogenase, propanol-preferring: A6B45_09255.
(2-Naphthyl)methanol => 2-Naphthaldehyde. (2-Naphthyl)methanol + NAD+ <=> 2-Naphthaldehyde + NADH + H+ (R06927, EC 1.1.1.1). Catalysed by acetaldehyde dehydrogenase / alcohol dehydrogenase: A6B45_00620; alcohol dehydrogenase, propanol-preferring: A6B45_09255.
